A KEGG organism pathway
Organism: Blastococcus montanus (Prokaryotes > Bacteria > Actinomycetota > Blastococcus)
Derived from the reference map by orthology, which does not show that the pathway is active here.
Only part of this genome's gene assignments is listed here. (part 3 of 4)

Further reactions
  Cobalt-precorrin 7 <=> Cobalt-precorrin 8. Cobalt-precorrin 7 + S-Adenosyl-L-methionine <=> Cobalt-precorrin 8 + S-Adenosyl-L-homocysteine (R07775, EC 2.1.1.289). Catalysed by precorrin-6B C5,15-methyltransferase / cobalt-precorrin-6B C5,C15-methyltransferase: cbiE.
  15-cis-Phytoene <=> all-trans-Phytofluene. 15-cis-Phytoene + Acceptor <=> all-trans-Phytofluene + Reduced acceptor (R09692, EC 1.3.99.28, 1.3.99.29, 1.3.99.31). Catalysed by phytoene desaturase: crtI (ABDB74_07700).
  all-trans-Phytofluene <=> all-trans-zeta-Carotene. all-trans-Phytofluene + Acceptor <=> all-trans-zeta-Carotene + Reduced acceptor (R04787, EC 1.3.99.28, 1.3.99.29, 1.3.99.31). Catalysed by phytoene desaturase: crtI.
  all-trans-zeta-Carotene <=> all-trans-Neurosporene. all-trans-zeta-Carotene + Reduced acceptor + Oxygen <=> all-trans-Neurosporene + 2 H2O + Acceptor (R04798, EC 1.3.99.26, 1.3.99.28, 1.3.99.31). Catalysed by phytoene desaturase: crtI.
  all-trans-Neurosporene <=> Lycopene. all-trans-Neurosporene + Reduced acceptor + Oxygen <=> Lycopene + Acceptor + 2 H2O (R04800, EC 1.3.99.26, 1.3.99.31). Catalysed by phytoene desaturase: crtI.
  5-Oxopentanoate <=> Glutarate. 5-Oxopentanoate + NAD+ + H2O <=> Glutarate + NADH + H+ (R02401, EC 1.2.1.20). Catalysed by succinate-semialdehyde dehydrogenase / glutarate-semialdehyde dehydrogenase: ABDB74_10320.
  (S)-2-Hydroxyglutarate <=> 2-Oxoglutarate. (S)-2-Hydroxyglutarate + Quinone <=> 2-Oxoglutarate + Hydroquinone (R12217, EC 1.1.5.13). Catalysed by (S)-2-hydroxyglutarate dehydrogenase: lhgO (ABDB74_14105).
  Glutaryl-CoA <=> Crotonoyl-CoA. Glutaryl-CoA + Electron-transferring flavoprotein <=> Crotonoyl-CoA + Reduced electron-transferring flavoprotein + CO2 (R02488, EC 1.3.8.6). Catalysed by glutaryl-CoA dehydrogenase: ABDB74_04935.
  Isochorismate <=> 2-Succinyl-5-enolpyruvyl-6-hydroxy-3-cyclohexene-1-carboxylate. Isochorismate + 2-Oxoglutarate <=> 2-Succinyl-5-enolpyruvyl-6-hydroxy-3-cyclohexene-1-carboxylate + CO2 (R08165, EC 2.2.1.9). Catalysed by 2-succinyl-5-enolpyruvyl-6-hydroxy-3-cyclohexene-1-carboxylate synthase: menD (ABDB74_18370).
  L-2-Aminoadipate <=> 2-Oxoadipate. L-2-Aminoadipate + 2-Oxoglutarate <=> 2-Oxoadipate + L-Glutamate (R01939, EC 2.6.1.39). Catalysed by 2-aminoadipate transaminase: ABDB74_20590.
  Precorrin 2 <=> Precorrin 3A. S-Adenosyl-L-methionine + Precorrin 2 <=> S-Adenosyl-L-homocysteine + Precorrin 3A + H+ (R03948, EC 2.1.1.130). Catalysed by precorrin-2 C20-methyltransferase / precorrin-3B C17-methyltransferase: ABDB74_11375.
  Precorrin 3A <=> Precorrin 3B. Precorrin 3A + Oxygen + NADH + H+ <=> Precorrin 3B + NAD+ + H2O (R05217, EC 1.14.13.83). Catalysed by precorrin-3B synthase: cobG (ABDB74_11340).
  Precorrin 3B <=> Precorrin 4. S-Adenosyl-L-methionine + Precorrin 3B <=> S-Adenosyl-L-homocysteine + Precorrin 4 (R05180, EC 2.1.1.131). Catalysed by precorrin-2 C20-methyltransferase / precorrin-3B C17-methyltransferase: ABDB74_11375.
  Precorrin 4 <=> Precorrin 5. S-Adenosyl-L-methionine + Precorrin 4 <=> S-Adenosyl-L-homocysteine + Precorrin 5 (R05181, EC 2.1.1.133). Catalysed by precorrin-4/cobalt-precorrin-4 C11-methyltransferase: cobM.
  Precorrin 6Y <=> Precorrin 8X. 2 S-Adenosyl-L-methionine + Precorrin 6Y <=> 2 S-Adenosyl-L-homocysteine + Precorrin 8X + CO2 (R05149, EC 2.1.1.132). Catalysed by precorrin-6B C5,15-methyltransferase / cobalt-precorrin-6B C5,C15-methyltransferase: cbiE.
  Hydrogenobyrinate a,c diamide <=> Cob(II)yrinate a,c diamide. Hydrogenobyrinate a,c diamide + Cobalt ion + ATP + H2O <=> Cob(II)yrinate a,c diamide + Orthophosphate + ADP + H+ (R05227, EC 6.6.1.2). Catalysed by cobaltochelatase CobN: cobN (ABDB74_11325).
  Glycine <=> L-Serine. 5,10-Methylenetetrahydrofolate + Glycine + H2O <=> Tetrahydrofolate + L-Serine (R00945, EC 2.1.2.1). Catalysed by glycine hydroxymethyltransferase: glyA (ABDB74_16250).
  Glycolate + Oxygen <=> Glyoxylate + Hydrogen peroxide (R00475, EC 1.1.3.15). Catalysed by glycolate dehydrogenase FAD-linked subunit: ABDB74_19200.
  Glyoxylate + L-Glutamate <=> 2-Oxoglutarate + Glycine. Glycine + 2-Oxoglutarate <=> Glyoxylate + L-Glutamate (R00372, EC 2.6.1.-). Catalysed by 2-aminoadipate transaminase: ABDB74_20590.
  Glyoxylate <=> Glycine. L-Alanine + Glyoxylate <=> Pyruvate + Glycine (R00369, EC 2.6.1.-). Catalysed by 2-aminoadipate transaminase: ABDB74_20590.
  3-Ketoglutaryl-[acp] methyl ester <=> 3-Hydroxyglutaryl-[acp] methyl ester. 3-Ketoglutaryl-[acp] methyl ester + NADPH + H+ <=> 3-Hydroxyglutaryl-[acp] methyl ester + NADP+ (R10116, EC 1.1.1.100). Catalysed by 3-oxoacyl-[acyl-carrier protein] reductase: ABDB74_14215.
  3-Ketopimeloyl-[acp] methyl ester <=> 3-Hydroxypimeloyl-[acp] methyl ester. 3-Ketopimeloyl-[acp] methyl ester + NADPH + H+ <=> 3-Hydroxypimeloyl-[acp] methyl ester + NADP+ (R10120, EC 1.1.1.100). Catalysed by 3-oxoacyl-[acyl-carrier protein] reductase: ABDB74_14215.
  Guanosine <=> alpha-D-Ribose 1-phosphate. Guanosine + Orthophosphate <=> Guanine + alpha-D-Ribose 1-phosphate (R02147, EC 2.4.2.1). Catalysed by purine-nucleoside phosphorylase: ABDB74_17480; purine-nucleoside/S-methyl-5'-thioadenosine phosphorylase / adenosine deaminase: pgeF.
  2,5-Diamino-6-(5-phospho-D-ribosylamino)pyrimidin-4(3H)-one <=> 5-Amino-6-(5'-phosphoribosylamino)uracil. 2,5-Diamino-6-(5-phospho-D-ribosylamino)pyrimidin-4(3H)-one + H2O <=> 5-Amino-6-(5'-phosphoribosylamino)uracil + Ammonia (R03459, EC 3.5.4.26). Catalysed by diaminohydroxyphosphoribosylaminopyrimidine deaminase / 5-amino-6-(5-phosphoribosylamino)uracil reductase: ribD (ABDB74_08700).
  5-Amino-6-(5'-phosphoribosylamino)uracil <=> 5-Amino-6-(5'-phospho-D-ribitylamino)uracil. 5-Amino-6-(5'-phospho-D-ribitylamino)uracil + NADP+ <=> 5-Amino-6-(5'-phosphoribosylamino)uracil + NADPH + H+ (R03458, EC 1.1.1.193). Catalysed by diaminohydroxyphosphoribosylaminopyrimidine deaminase / 5-amino-6-(5-phosphoribosylamino)uracil reductase: ribD.
  5-Amino-6-(1-D-ribitylamino)uracil + L-3,4-Dihydroxybutan-2-one 4-phosphate <=> 6,7-Dimethyl-8-(D-ribityl)lumazine. 5-Amino-6-(1-D-ribitylamino)uracil + L-3,4-Dihydroxybutan-2-one 4-phosphate <=> 6,7-Dimethyl-8-(D-ribityl)lumazine + 2 H2O + Orthophosphate (R04457, EC 2.5.1.78). Catalysed by 6,7-dimethyl-8-ribityllumazine synthase: ribH (ABDB74_08715).
  1-Deoxy-D-xylulose 5-phosphate + Iminoglycine + Thiocarboxy-[sulfur-carrier protein] <=> 2-[(2R,5Z)-2-Carboxy-4-methylthiazol-5(2H)-ylidene]ethyl phosphate. 1-Deoxy-D-xylulose 5-phosphate + Iminoglycine + Thiocarboxy-[sulfur-carrier protein] <=> 2-[(2R,5Z)-2-Carboxy-4-methylthiazol-5(2H)-ylidene]ethyl phosphate + Sulfur-carrier protein + 2 H2O (R10247, EC 2.8.1.10). Catalysed by thiazole synthase: ABDB74_00375.
  4-Amino-2-methyl-5-(phosphooxymethyl)pyrimidine <=> 4-Amino-5-hydroxymethyl-2-methylpyrimidine diphosphate. ATP + 4-Amino-2-methyl-5-(phosphooxymethyl)pyrimidine <=> ADP + 4-Amino-5-hydroxymethyl-2-methylpyrimidine diphosphate (R04509, EC 2.7.4.7). Catalysed by hydroxymethylpyrimidine/phosphomethylpyrimidine kinase: thiD (ABDB74_20425).
  L-Homoserine <=> O-Succinyl-L-homoserine. Succinyl-CoA + L-Homoserine <=> CoA + O-Succinyl-L-homoserine (R01777, EC 2.3.1.46). Catalysed by homoserine O-acetyltransferase/O-succinyltransferase: ABDB74_19675.
  L-Homoserine <=> O-Phospho-L-homoserine. ATP + L-Homoserine <=> ADP + O-Phospho-L-homoserine (R01771, EC 2.7.1.39). Catalysed by homoserine kinase: thrB (ABDB74_16280).
  L-Cystathionine <=> L-Homocysteine. L-Cystathionine + H2O <=> L-Homocysteine + Ammonia + Pyruvate (R01286, EC 4.4.1.13). Catalysed by cysteine-S-conjugate beta-lyase: ABDB74_05785.
  L-Homocysteine <=> L-Methionine. 5-Methyltetrahydrofolate + L-Homocysteine <=> Tetrahydrofolate + L-Methionine (R00946, EC 2.1.1.13). Catalysed by 5-methyltetrahydrofolate--homocysteine methyltransferase: metH (ABDB74_09910).
  Phenylacetic acid <=> Phenylacetyl-CoA. ATP + Phenylacetic acid + CoA <=> AMP + Diphosphate + Phenylacetyl-CoA (R02539, EC 6.2.1.30). Catalysed by phenylacetate-CoA ligase: paaK (ABDB74_12410).
  Phenylacetyl-CoA <=> 2-(1,2-Epoxy-1,2-dihydrophenyl)acetyl-CoA. Phenylacetyl-CoA + Oxygen + NADPH + H+ <=> 2-(1,2-Epoxy-1,2-dihydrophenyl)acetyl-CoA + H2O + NADP+ (R09838, EC 1.14.13.149). Catalysed by ring-1,2-phenylacetyl-CoA epoxidase subunit PaaA: paaA (ABDB74_12415); ring-1,2-phenylacetyl-CoA epoxidase subunit PaaB: paaB (ABDB74_12420); ring-1,2-phenylacetyl-CoA epoxidase subunit PaaC: paaC (ABDB74_12425); ring-1,2-phenylacetyl-CoA epoxidase subunit PaaD: paaD (ABDB74_12430); ring-1,2-phenylacetyl-CoA epoxidase subunit PaaE: paaE (ABDB74_12435).
  3,4-Dihydroxy-L-phenylalanine <=> 4,5-seco-Dopa. 3,4-Dihydroxy-L-phenylalanine + Oxygen <=> 4,5-seco-Dopa (R08836, EC 1.13.11.-). Catalysed by 4,5-DOPA dioxygenase extradiol: ygiD (ABDB74_02195).
  Glycine <=> Iminoglycine. Glycine + Oxygen <=> Iminoglycine + Hydrogen peroxide (R07463, EC 1.4.3.19). Catalysed by glycine oxidase: thiO (ABDB74_00385).
  N-Acetyl-L-glutamate <=> N-Acetyl-L-glutamate 5-phosphate. ATP + N-Acetyl-L-glutamate <=> ADP + N-Acetyl-L-glutamate 5-phosphate (R02649, EC 2.7.2.8). Catalysed by acetylglutamate kinase: argB (ABDB74_09155).
  N-Acetyl-L-glutamate 5-phosphate <=> N-Acetyl-L-glutamate 5-semialdehyde. N-Acetyl-L-glutamate 5-semialdehyde + Orthophosphate + NADP+ <=> N-Acetyl-L-glutamate 5-phosphate + NADPH + H+ (R03443, EC 1.2.1.38). Catalysed by N-acetyl-gamma-glutamyl-phosphate reductase: argC (ABDB74_09145).
  Indoleglycerol phosphate <=> Indole. Indoleglycerol phosphate <=> Indole + D-Glyceraldehyde 3-phosphate (R02340, EC 4.2.1.20). Catalysed by tryptophan synthase alpha chain: trpA (ABDB74_08180).
  Acetate <=> Acetyl-CoA. ATP + Acetate + CoA <=> AMP + Diphosphate + Acetyl-CoA (R00235, EC 6.2.1.1). Catalysed by acetyl-CoA synthetase: acs (ABDB74_02185), acs (ABDB74_06645).
  5,10-Methylenetetrahydrofolate <=> 5-Methyltetrahydrofolate. 5-Methyltetrahydrofolate + NAD+ <=> 5,10-Methylenetetrahydrofolate + NADH + H+ (R07168, EC 1.5.1.54). Catalysed by methylenetetrahydrofolate reductase (NADH): metF (ABDB74_07710).
  2-Oxo-3-hydroxy-4-phosphobutanoate <=> O-Phospho-4-hydroxy-L-threonine. O-Phospho-4-hydroxy-L-threonine + 2-Oxoglutarate <=> 2-Oxo-3-hydroxy-4-phosphobutanoate + L-Glutamate (R05085, EC 2.6.1.52). Catalysed by phosphoserine aminotransferase: serC.
  Pyridoxine phosphate <=> Pyridoxal phosphate. Pyridoxine phosphate + Oxygen <=> Hydrogen peroxide + Pyridoxal phosphate (R00278, EC 1.4.3.5). Catalysed by pyridoxamine 5'-phosphate oxidase: pdxH (ABDB74_02995).
  Adenosine <=> Inosine. Adenosine + H2O <=> Inosine + Ammonia (R01560, EC 3.5.4.4). Catalysed by purine-nucleoside/S-methyl-5'-thioadenosine phosphorylase / adenosine deaminase: pgeF.
  Inosine <=> Hypoxanthine. Inosine + Orthophosphate <=> Hypoxanthine + alpha-D-Ribose 1-phosphate (R01863, EC 2.4.2.1). Catalysed by purine-nucleoside phosphorylase: ABDB74_17480; purine-nucleoside/S-methyl-5'-thioadenosine phosphorylase / adenosine deaminase: pgeF.
  Thiamin monophosphate <=> Thiamine. Thiamin monophosphate + H2O <=> Thiamine + Orthophosphate (R02135, EC 3.1.3.100). Catalysed by ribosome biogenesis GTPase / thiamine phosphate phosphatase: rsgA (ABDB74_16545).
  2-trans,6-trans-Farnesal <=> Farnesoic acid. 2-trans,6-trans-Farnesal + NAD+ + H2O <=> Farnesoic acid + NADH + H+ (R08146, EC 1.2.1.3). Catalysed by aldehyde dehydrogenase (NAD+): ABDB74_17520.
  L-Glutamine <=> Carbamoyl phosphate. 2 ATP + L-Glutamine + HCO3- + H2O <=> 2 ADP + Orthophosphate + L-Glutamate + Carbamoyl phosphate (R00575, EC 6.3.5.5). Catalysed by carbamoyl-phosphate synthase small subunit: carA (ABDB74_08600).
  N-Carbamoyl-L-aspartate <=> (S)-Dihydroorotate. (S)-Dihydroorotate + H2O <=> N-Carbamoyl-L-aspartate (R01993, EC 3.5.2.3). Catalysed by dihydroorotase: ABDB74_08595.
  Orotate + 5-Phospho-alpha-D-ribose 1-diphosphate <=> Orotidine 5'-phosphate. Orotidine 5'-phosphate + Diphosphate <=> Orotate + 5-Phospho-alpha-D-ribose 1-diphosphate (R01870, EC 2.4.2.10). Catalysed by orotate phosphoribosyltransferase: pyrE (ABDB74_19205).
  Orotidine 5'-phosphate <=> UMP. Orotidine 5'-phosphate <=> UMP + CO2 (R00965, EC 4.1.1.23). Catalysed by orotidine-5'-phosphate decarboxylase: pyrF (ABDB74_08615).
  L-Threonine <=> 2-Oxobutanoate. L-Threonine <=> 2-Oxobutanoate + Ammonia (R00996, EC 4.3.1.19). Catalysed by threonine dehydratase: ilvA (ABDB74_03440), ilvA (ABDB74_13615).
  1-(2-Carboxyphenylamino)-1-deoxy-D-ribulose 5-phosphate <=> Indoleglycerol phosphate. 1-(2-Carboxyphenylamino)-1-deoxy-D-ribulose 5-phosphate <=> Indoleglycerol phosphate + CO2 + H2O (R03508, EC 4.1.1.48). Catalysed by indole-3-glycerol phosphate synthase: trpC (ABDB74_08170).
  Indoleglycerol phosphate <=> L-Tryptophan. L-Serine + Indoleglycerol phosphate <=> L-Tryptophan + D-Glyceraldehyde 3-phosphate + H2O (R02722, EC 4.2.1.20). Catalysed by tryptophan synthase alpha chain: trpA.
  (2R)-3-Sulfolactate <=> 3-Sulfopyruvate. (2R)-3-Sulfolactate + NAD+ <=> 3-Sulfopyruvate + NADH + H+ (R07136, EC 1.1.1.37). Catalysed by malate dehydrogenase: mdh.
  D-glycero-beta-D-manno-Heptose 7-phosphate <=> D-glycero-beta-D-manno-Heptose 1,7-bisphosphate. ATP + D-glycero-beta-D-manno-Heptose 7-phosphate <=> ADP + D-glycero-beta-D-manno-Heptose 1,7-bisphosphate (R05646, EC 2.7.1.167). Catalysed by D-beta-D-heptose 7-phosphate kinase / D-beta-D-heptose 1-phosphate adenosyltransferase: rfaE2 (ABDB74_01835).
  D-glycero-beta-D-manno-Heptose 1-phosphate <=> ADP-D-glycero-beta-D-manno-heptose. ATP + D-glycero-beta-D-manno-Heptose 1-phosphate <=> Diphosphate + ADP-D-glycero-beta-D-manno-heptose (R05644, EC 2.7.7.70). Catalysed by D-beta-D-heptose 7-phosphate kinase / D-beta-D-heptose 1-phosphate adenosyltransferase: rfaE2.
  L-Tyrosine <=> 3-(4-Hydroxyphenyl)pyruvate. L-Tyrosine + 2-Oxoglutarate <=> 3-(4-Hydroxyphenyl)pyruvate + L-Glutamate (R00734, EC 2.6.1.9). Catalysed by histidinol-phosphate aminotransferase: hisC.
  4-Fumarylacetoacetate <=> Acetoacetate + Fumarate. Acetoacetate + Fumarate <=> 4-Fumarylacetoacetate + H2O (R01364, EC 3.7.1.2). Catalysed by fumarylacetoacetase: fahA (ABDB74_12445).
  O-Phospho-L-homoserine <=> L-Threonine. O-Phospho-L-homoserine + H2O <=> L-Threonine + Orthophosphate (R01466, EC 4.2.3.1). Catalysed by threonine synthase: thrC (ABDB74_02730), thrC (ABDB74_16285).
  dTDP-3-methyl-4-oxo-2,6-dideoxy-D-glucose <=> dTDP-3-methyl-4-oxo-2,6-dideoxy-L-allose (R08934, EC 5.1.3.-). Catalysed by 5-epimerase: rfbC (ABDB74_16425).
  dTDP-4-oxo-2,6-dideoxy-D-allose <=> dTDP-4-oxo-2,6-dideoxy-L-mannose (R06433, EC 5.1.3.-). Catalysed by 5-epimerase: rfbC.
  dTDP-3-N,N-dimethylamino-2,3,6-trideoxy-4-keto-D-glucose <=> dTDP-3-N,N-dimethylamino-4-oxo-2,3,6-trideoxy-L-allose (R11046, EC 5.1.3.-). Catalysed by 5-epimerase: rfbC.
  GTP <=> (8S)-3',8-Cyclo-7,8-dihydroguanosine 5'-triphosphate. GTP + S-Adenosyl-L-methionine + Reduced acceptor <=> (8S)-3',8-Cyclo-7,8-dihydroguanosine 5'-triphosphate + 5'-Deoxyadenosine + L-Methionine + Acceptor (R09394, EC 4.1.99.22). Catalysed by GTP 3',8-cyclase: moaA (ABDB74_19980).
  (8S)-3',8-Cyclo-7,8-dihydroguanosine 5'-triphosphate <=> Precursor Z. (8S)-3',8-Cyclo-7,8-dihydroguanosine 5'-triphosphate + H2O <=> Precursor Z + Diphosphate (R11372, EC 4.6.1.17). Catalysed by cyclic pyranopterin monophosphate synthase: moaC (ABDB74_17920).
  L-Serine <=> Pyruvate. L-Serine <=> Pyruvate + Ammonia (R00220, EC 4.3.1.19). Catalysed by threonine dehydratase: ilvA.
  3-Aminopropanal <=> beta-Alanine. 3-Aminopropanal + NAD+ + H2O <=> beta-Alanine + NADH + H+ (R00904, EC 1.2.1.3). Catalysed by aldehyde dehydrogenase (NAD+): ABDB74_17520.
  GlcNAc-pyrophosphoryldecaprenol + dTDP-L-rhamnose <=> Rhamnosyl-N-acetyl-glucosaminyl-decaprenyl diphosphate. dTDP-L-rhamnose + GlcNAc-pyrophosphoryldecaprenol <=> dTDP + Rhamnosyl-N-acetyl-glucosaminyl-decaprenyl diphosphate (R12077, EC 2.4.1.289). Catalysed by N-acetylglucosaminyl-diphospho-decaprenol L-rhamnosyltransferase: ABDB74_17235.
  N4-Acetylaminobutanal <=> 4-Acetamidobutanoate. N4-Acetylaminobutanal + NAD+ + H2O <=> 4-Acetamidobutanoate + NADH + H+ (R05050, EC 1.2.1.3). Catalysed by aldehyde dehydrogenase (NAD+): ABDB74_17520.
  (R)-2-Methylmalate <=> 2-Methylmaleate. (R)-2-Methylmalate <=> 2-Methylmaleate + H2O (R03896, EC 4.2.1.35). Catalysed by 3-isopropylmalate/(R)-2-methylmalate dehydratase large subunit: leuC; 3-isopropylmalate/(R)-2-methylmalate dehydratase small subunit: leuD.
  2-Methylmaleate <=> D-erythro-3-Methylmalate. 2-Methylmaleate + H2O <=> D-erythro-3-Methylmalate (R03898, EC 4.2.1.35). Catalysed by 3-isopropylmalate/(R)-2-methylmalate dehydratase large subunit: leuC; 3-isopropylmalate/(R)-2-methylmalate dehydratase small subunit: leuD.
  alpha-D-Galactose <=> alpha-D-Galactose 1-phosphate. ATP + alpha-D-Galactose <=> ADP + alpha-D-Galactose 1-phosphate (R01092, EC 2.7.1.6). Catalysed by galactokinase: galK (ABDB74_10985).
  2-Oxo-2,3-dihydrofuran-5-acetate <=> 3-Oxoadipate. 2-Oxo-2,3-dihydrofuran-5-acetate + H2O <=> 3-Oxoadipate (R02991, EC 3.1.1.24). Catalysed by 3-oxoadipate enol-lactonase: pcaD (ABDB74_11965).
  2,5-Dioxopentanoate <=> 2-Oxoglutarate. 2,5-Dioxopentanoate + NADP+ + H2O <=> 2-Oxoglutarate + NADPH + H+ (R00264, EC 1.2.1.3). Catalysed by aldehyde dehydrogenase (NAD+): ABDB74_17520.
  (S)-1-Pyrroline-5-carboxylate <=> L-Proline. L-Proline + NAD+ <=> (S)-1-Pyrroline-5-carboxylate + NADH + H+ (R01248, EC 1.5.1.2). Catalysed by pyrroline-5-carboxylate reductase: proC.
  4-Amino-5-hydroxymethyl-2-methylpyrimidine <=> 4-Amino-2-methyl-5-(phosphooxymethyl)pyrimidine. ATP + 4-Amino-5-hydroxymethyl-2-methylpyrimidine <=> ADP + 4-Amino-2-methyl-5-(phosphooxymethyl)pyrimidine (R03471, EC 2.7.1.49). Catalysed by hydroxymethylpyrimidine/phosphomethylpyrimidine kinase: thiD.
  Succinate semialdehyde <=> Succinate. Succinate semialdehyde + NAD+ + H2O <=> Succinate + NADH + H+ (R00713, EC 1.2.1.16). Catalysed by succinate-semialdehyde dehydrogenase / glutarate-semialdehyde dehydrogenase: ABDB74_10320.
  Succinate semialdehyde <=> Succinate. Succinate semialdehyde + NADP+ + H2O <=> Succinate + NADPH + H+ (R00714, EC 1.2.1.16, 1.2.1.79). Catalysed by succinate-semialdehyde dehydrogenase / glutarate-semialdehyde dehydrogenase: ABDB74_10320.
  CDP-diacylglycerol <=> Phosphatidylserine. CDP-diacylglycerol + L-Serine <=> CMP + Phosphatidylserine (R01800, EC 2.7.8.8). Catalysed by CDP-diacylglycerol---serine O-phosphatidyltransferase: pssA (ABDB74_16450).
  L-Arogenate <=> L-Phenylalanine. L-Arogenate <=> L-Phenylalanine + H2O + CO2 (R00691, EC 4.2.1.51). Catalysed by prephenate dehydratase: pheA.
  L-Glutamate 5-semialdehyde <=> L-Glutamate. L-Glutamate 5-semialdehyde + NADP+ + H2O <=> L-Glutamate + NADPH + H+ (R13148, EC 1.2.1.88). Catalysed by 1-pyrroline-5-carboxylate dehydrogenase: pruA (ABDB74_05360).
  Ubiquinone + NADH + H+ => Ubiquinol + NAD+. Ubiquinone + NADH + H+ + 4 H+ <=> Ubiquinol + NAD+ + 4 H+ (R11945, EC 7.1.1.2). Catalysed by NADH-quinone oxidoreductase subunit E: nuoE (ABDB74_18315); NADH-quinone oxidoreductase subunit F: nuoF (ABDB74_18310); NADH-quinone oxidoreductase subunit H: nuoH (ABDB74_18300); NADH-quinone oxidoreductase subunit I: nuoI (ABDB74_18295); NADH-quinone oxidoreductase subunit K: nuoK (ABDB74_18285); NADH-quinone oxidoreductase subunit L: nuoL (ABDB74_18280); NADH-quinone oxidoreductase subunit N: nuoN (ABDB74_18270).
  D-Ribose 5-phosphate + D-Glyceraldehyde 3-phosphate + L-Glutamine <=> Pyridoxal phosphate. D-Ribose 5-phosphate + D-Glyceraldehyde 3-phosphate + L-Glutamine <=> Pyridoxal phosphate + L-Glutamate + 3 H2O + Orthophosphate (R10089, EC 4.3.3.6). Catalysed by pyridoxal 5'-phosphate synthase pdxS subunit: pdxS (ABDB74_08370); pyridoxal 5'-phosphate synthase pdxT subunit: pdxT (ABDB74_08380).
  2-Oxoadipate <=> Glutaryl-CoA. 2-Oxoadipate + CoA + NAD+ <=> Glutaryl-CoA + CO2 + NADH + H+ (R01933, EC 1.2.1.-). Catalysed by dihydrolipoyl dehydrogenase: lpdA.
  3-Oxostearoyl-[acp] <=> (3R)-3-Hydroxyoctadecanoyl-[acyl-carrier protein]. 3-Oxostearoyl-[acp] + NADPH + H+ <=> (3R)-3-Hydroxyoctadecanoyl-[acyl-carrier protein] + NADP+ (R07763, EC 1.1.1.100). Catalysed by 3-oxoacyl-[acyl-carrier protein] reductase: ABDB74_14215.
  Hexadecanoyl-[acp] <=> Hexadecenoyl-[acyl-carrier protein]. Hexadecanoyl-[acp] + 2 Reduced ferredoxin + Oxygen + 2 H+ <=> Hexadecenoyl-[acyl-carrier protein] + 2 Oxidized ferredoxin + 2 H2O (R08161, EC 1.14.19.2). Catalysed by acyl-[acyl-carrier protein] desaturase: ABDB74_20095.
  Malonyl-CoA <=> 3-Hydroxyhexadeca-4,6,8,10,12,14-hexaenoyl-[acp]. 8 Malonyl-CoA + 7 NADPH + 7 H+ + Acyl-carrier protein <=> 3-Hydroxyhexadeca-4,6,8,10,12,14-hexaenoyl-[acp] + 8 CoA + 8 CO2 + 6 H2O + 7 NADP+ (R11435). Catalysed by enediyne polyketide synthase: ABDB74_05830.
  Acetoacetyl-CoA <=> Acetoacetate. ATP + Acetoacetate + CoA <=> AMP + Diphosphate + Acetoacetyl-CoA (R01357, EC 6.2.1.16). Catalysed by acetoacetyl-CoA synthetase: ABDB74_19575.
  Butanoyl-CoA <=> Crotonoyl-CoA. Butanoyl-CoA + NADP+ <=> Crotonoyl-CoA + NADPH + H+ (R09738, EC 1.3.1.86). Catalysed by crotonyl-CoA reductase: ccrA (ABDB74_16110).
  L-Glutamate <=> L-Glutamine. L-Glutamine + H2O <=> L-Glutamate + Ammonia (R00256, EC 3.5.1.2, 6.3.5.5). Catalysed by glutaminase: glsA (ABDB74_10355); carbamoyl-phosphate synthase small subunit: carA; phosphoribosylformylglycinamidine synthase subunit PurQ / glutaminase: purQ.
  L-Glutamate <=> D-Glutamate (R00260, EC 5.1.1.3). Catalysed by glutamate racemase: murI (ABDB74_05175).
  2-Oxoglutarate <=> L-Glutamate. 2 L-Glutamate + NADP+ <=> L-Glutamine + 2-Oxoglutarate + NADPH + H+ (R00114, EC 1.4.1.13). Catalysed by glutamate synthase (NADPH) large chain: gltB; glutamate synthase (NADPH) small chain: ABDB74_08195.
  L-Glutamate <=> (S)-1-Pyrroline-5-carboxylate. (S)-1-Pyrroline-5-carboxylate + NAD+ + 2 H2O <=> L-Glutamate + NADH + H+ (R00707, EC 1.2.1.88). Catalysed by 1-pyrroline-5-carboxylate dehydrogenase: pruA.
  L-erythro-4-Hydroxyglutamate <=> L-1-Pyrroline-3-hydroxy-5-carboxylate. L-1-Pyrroline-3-hydroxy-5-carboxylate + NAD+ + 2 H2O <=> L-erythro-4-Hydroxyglutamate + NADH + H+ (R04444, EC 1.2.1.88). Catalysed by 1-pyrroline-5-carboxylate dehydrogenase: pruA.
  L-erythro-4-Hydroxyglutamate <=> L-1-Pyrroline-3-hydroxy-5-carboxylate. L-1-Pyrroline-3-hydroxy-5-carboxylate + NADP+ + 2 H2O <=> L-erythro-4-Hydroxyglutamate + NADPH + H+ (R04445, EC 1.2.1.88). Catalysed by 1-pyrroline-5-carboxylate dehydrogenase: pruA.
  L-erythro-4-Hydroxyglutamate <=> L-4-Hydroxyglutamate semialdehyde. L-erythro-4-Hydroxyglutamate + NADH + H+ <=> L-4-Hydroxyglutamate semialdehyde + NAD+ + H2O (R05051, EC 1.2.1.88). Catalysed by 1-pyrroline-5-carboxylate dehydrogenase: pruA.
  Glyoxylate <=> Glycolate. Glycolate + Acceptor <=> Glyoxylate + Reduced acceptor (R00476, EC 1.1.99.14). Catalysed by glycolate dehydrogenase FAD-linked subunit: ABDB74_19200.
  Pyridoxine <=> Pyridoxine phosphate. ATP + Pyridoxine <=> ADP + Pyridoxine phosphate (R01909, EC 2.7.1.35). Catalysed by pyridoxine kinase: pdxY (ABDB74_11760).
  Acetate <=> Acetyl adenylate. ATP + Acetate <=> Diphosphate + Acetyl adenylate (R00316, EC 6.2.1.1). Catalysed by acetyl-CoA synthetase: acs.
  Acetyl adenylate <=> Acetyl-CoA. Acetyl adenylate + CoA <=> AMP + Acetyl-CoA (R00236, EC 6.2.1.1). Catalysed by acetyl-CoA synthetase: acs.
  Acetaldehyde <=> Acetate. Acetaldehyde + NAD+ + H2O <=> Acetate + NADH + H+ (R00710, EC 1.2.1.3). Catalysed by aldehyde dehydrogenase (NAD+): ABDB74_17520.
  Pyruvate <=> Acetyl-CoA. Pyruvate + CoA + NAD+ <=> Acetyl-CoA + CO2 + NADH + H+ (R00209, EC 1.2.1.104). Catalysed by pyruvate dehydrogenase E1 component: aceE (ABDB74_06930); dihydrolipoyl dehydrogenase: lpdA; pyruvate dehydrogenase E2 component (dihydrolipoyllysine-residue acetyltransferase): sucB (ABDB74_07425).
  Pyruvate <=> L-Cysteine. L-Cysteine + H2O <=> Hydrogen sulfide + Pyruvate + Ammonia (R00782, EC 4.4.1.1, 4.4.1.13). Catalysed by cystathionine gamma-lyase: ABDB74_15725; cysteine-S-conjugate beta-lyase: ABDB74_05785.
  L-Cystine <=> Thiocysteine. L-Cystine + H2O <=> Pyruvate + Ammonia + Thiocysteine (R02408, EC 4.4.1.1, 4.4.1.13). Catalysed by cystathionine gamma-lyase: ABDB74_15725; cysteine-S-conjugate beta-lyase: ABDB74_05785.
  Phosphoenolpyruvate <=> Pyruvate. Nucleoside triphosphate + Pyruvate <=> NDP + Phosphoenolpyruvate (R02320, EC 2.7.1.40). Catalysed by pyruvate kinase: pyk.
  Phosphoenolpyruvate <=> Enolpyruvoyl-2-diphospho-5'-guanosine. Phosphoenolpyruvate + GTP <=> Enolpyruvoyl-2-diphospho-5'-guanosine + Diphosphate (R12646, EC 2.7.7.105). Catalysed by 2-phospho-L-lactate/phosphoenolpyruvate guanylyltransferase: cofC.
  Enolpyruvoyl-2-diphospho-5'-guanosine <=> Dehydro coenzyme F420-0. Enolpyruvoyl-2-diphospho-5'-guanosine + 7,8-Didemethyl-8-hydroxy-5-deazariboflavin <=> GMP + Dehydro coenzyme F420-0 (R12648, EC 2.7.8.28). Catalysed by LPPG:FO 2-phospho-L-lactate transferase: cofD.
  Dehydro coenzyme F420-0 <=> Coenzyme F420-0. Coenzyme F420-0 + FMN <=> Dehydro coenzyme F420-0 + Reduced FMN (R12720, EC 1.3.8.17). Catalysed by dehydro coenzyme F420 reductase / coenzyme F420-0:L-glutamate ligase / coenzyme F420-1:gamma-L-glutamate ligase: ABDB74_17210.
  2-Oxoglutarate <=> Succinyl-CoA. 2-Oxoglutarate + CoA + NAD+ <=> Succinyl-CoA + CO2 + NADH + H+ (R08549, EC 1.2.1.105). Catalysed by dihydrolipoyl dehydrogenase: lpdA.
  D-Glutamate <=> D-Glutamine. D-Glutamine + H2O <=> D-Glutamate + Ammonia (R01579, EC 3.5.1.2). Catalysed by glutaminase: glsA; phosphoribosylformylglycinamidine synthase subunit PurQ / glutaminase: purQ.
  2-Methylpropanoyl-CoA <=> 2-Methylprop-2-enoyl-CoA. 2-Methylpropanoyl-CoA + Acceptor <=> 2-Methylprop-2-enoyl-CoA + Reduced acceptor (R02661, EC 1.3.8.7). Catalysed by acyl-CoA dehydrogenase: ABDB74_10165, ABDB74_14155.
  (S)-Methylmalonate semialdehyde <=> Methylmalonate. (S)-Methylmalonate semialdehyde + NAD+ + H2O <=> Methylmalonate + NADH + H+ (R03869, EC 1.2.1.3). Catalysed by aldehyde dehydrogenase (NAD+): ABDB74_17520.
  Phosphatidylcholine <=> Phosphatidate. Phosphatidylcholine + H2O <=> Phosphatidate + Choline (R01310, EC 3.1.4.4). Catalysed by phospholipase D1/2: ABDB74_10520.
  L-Phenylalanine <=> 2-Phenylacetamide. L-Phenylalanine + Oxygen <=> 2-Phenylacetamide + CO2 (R00698, EC 1.11.1.21). Catalysed by catalase-peroxidase: katG (ABDB74_12940).
  4-Coumaryl alcohol <=> p-Hydroxyphenyl lignin (R04007, EC 1.11.1.21). Catalysed by catalase-peroxidase: katG.
  Coniferyl alcohol <=> Guaiacyl lignin (R02596, EC 1.11.1.21). Catalysed by catalase-peroxidase: katG.
  Sinapyl alcohol <=> Syringyl lignin (R03919, EC 1.11.1.21). Catalysed by catalase-peroxidase: katG.
  Itaconate <=> Itaconyl-CoA. ATP + Itaconate + CoA <=> ADP + Orthophosphate + Itaconyl-CoA (R02404, EC 6.2.1.5). Catalysed by succinyl-CoA synthetase alpha subunit: sucD; succinyl-CoA synthetase beta subunit: sucC.
  GTP <=> Guanosine 3'-diphosphate 5'-triphosphate. ATP + GTP <=> AMP + Guanosine 3'-diphosphate 5'-triphosphate (R00429, EC 2.7.6.5). Catalysed by GTP diphosphokinase / guanosine-3',5'-bis(diphosphate) 3'-diphosphatase: ABDB74_08425.
  Guanosine 3',5'-bis(diphosphate) <=> GDP. Guanosine 3',5'-bis(diphosphate) + H2O <=> GDP + Diphosphate (R00336, EC 3.1.7.2). Catalysed by GTP diphosphokinase / guanosine-3',5'-bis(diphosphate) 3'-diphosphatase: ABDB74_08425.
  GDP <=> GTP. GTP + Pyruvate <=> GDP + Phosphoenolpyruvate (R00430, EC 2.7.1.40). Catalysed by pyruvate kinase: pyk.
  Guanine <=> GMP. GMP + Diphosphate <=> Guanine + 5-Phospho-alpha-D-ribose 1-diphosphate (R01229, EC 2.4.2.8). Catalysed by hypoxanthine phosphoribosyltransferase: hpt (ABDB74_02430).
  Xanthine <=> Xanthosine 5'-phosphate. Xanthosine 5'-phosphate + Diphosphate <=> Xanthine + 5-Phospho-alpha-D-ribose 1-diphosphate (R02142, EC 2.4.2.8). Catalysed by hypoxanthine phosphoribosyltransferase: hpt.
  Xanthosine <=> Xanthine. Xanthosine + Orthophosphate <=> Xanthine + alpha-D-Ribose 1-phosphate (R02297, EC 2.4.2.1). Catalysed by purine-nucleoside phosphorylase: ABDB74_17480.
  dGTP <=> dGMP. dGTP + H2O <=> dGMP + Diphosphate (R01855, EC 3.6.1.-). Catalysed by XTP/dITP diphosphohydrolase: rdgB (ABDB74_05225).
  Deoxyguanosine <=> Guanine. Deoxyguanosine + Orthophosphate <=> Guanine + 2-Deoxy-D-ribose 1-phosphate (R01969, EC 2.4.2.1). Catalysed by purine-nucleoside phosphorylase: ABDB74_17480.
  Tetrahydrofolate <=> 10-Formyltetrahydrofolate. 10-Formyltetrahydrofolate + H2O <=> Formate + Tetrahydrofolate (R00944, EC 3.5.1.10). Catalysed by formyltetrahydrofolate deformylase: purU (ABDB74_12270).
  Tetrahydrofolate <=> 10-Formyltetrahydrofolate. L-Methionyl-tRNA + 10-Formyltetrahydrofolate <=> Tetrahydrofolate + N-Formylmethionyl-tRNA (R03940, EC 2.1.2.9). Catalysed by methionyl-tRNA formyltransferase: fmt (ABDB74_08665).
  Tetrahydrofolate <=> 5,10-Methenyltetrahydrofolate. 5'-Phosphoribosylglycinamide + 5,10-Methenyltetrahydrofolate + H2O <=> 5'-Phosphoribosyl-N-formylglycinamide + Tetrahydrofolate (R04326, EC 2.1.2.2). Catalysed by phosphoribosylglycinamide formyltransferase 1: purN.
  Adenosine <=> Adenine. Adenosine + Orthophosphate <=> Adenine + alpha-D-Ribose 1-phosphate (R01561, EC 2.4.2.1). Catalysed by purine-nucleoside phosphorylase: ABDB74_17480; purine-nucleoside/S-methyl-5'-thioadenosine phosphorylase / adenosine deaminase: pgeF.
  dATP <=> dADP. dATP + Pyruvate <=> dADP + Phosphoenolpyruvate (R01138, EC 2.7.1.40). Catalysed by pyruvate kinase: pyk.
  Deoxyadenosine <=> Adenine. Deoxyadenosine + Orthophosphate <=> Adenine + 2-Deoxy-D-ribose 1-phosphate (R02557, EC 2.4.2.1). Catalysed by purine-nucleoside phosphorylase: ABDB74_17480.
  Cob(I)yrinate a,c diamide <=> Adenosyl cobyrinate a,c diamide. Cob(I)yrinate a,c diamide + ATP <=> Adenosyl cobyrinate a,c diamide + Triphosphate (R05220, EC 2.5.1.17). Catalysed by cob(I)alamin adenosyltransferase: cobO.
  Hypoxanthine <=> Deoxyinosine. Deoxyinosine + Orthophosphate <=> Hypoxanthine + 2-Deoxy-D-ribose 1-phosphate (R02748, EC 2.4.2.1). Catalysed by purine-nucleoside phosphorylase: ABDB74_17480.
  IMP <=> Hypoxanthine. IMP + Diphosphate <=> Hypoxanthine + 5-Phospho-alpha-D-ribose 1-diphosphate (R01132, EC 2.4.2.8). Catalysed by hypoxanthine phosphoribosyltransferase: hpt.
  Dimethylallyl diphosphate <=> tRNA containing 6-isopentenyladenosine. Dimethylallyl diphosphate + tRNA adenine <=> Diphosphate + tRNA containing 6-isopentenyladenosine (R01122, EC 2.5.1.75). Catalysed by tRNA dimethylallyltransferase: miaA (ABDB74_14720).
  3-Methyl-2-oxobutanoic acid <=> [Dihydrolipoyllysine-residue (2-methylpropanoyl)transferase] S-(2-methylpropanoyl)dihydrolipoyllysine. 3-Methyl-2-oxobutanoic acid + Enzyme N6-(lipoyl)lysine <=> [Dihydrolipoyllysine-residue (2-methylpropanoyl)transferase] S-(2-methylpropanoyl)dihydrolipoyllysine + CO2 (R01701, EC 1.2.4.4). Catalysed by 2-oxoisovalerate dehydrogenase E1 component subunit alpha: pdhA.
  2-Oxobutanoate <=> 2-(alpha-Hydroxypropyl)thiamine diphosphate. 2-Oxobutanoate + Thiamin diphosphate <=> 2-(alpha-Hydroxypropyl)thiamine diphosphate + CO2 (R10996, EC 1.2.4.4). Catalysed by 2-oxoisovalerate dehydrogenase E1 component subunit alpha: pdhA.

Name of this pathway: Metabolic pathways - Blastococcus montanus
KEGG pathway bmon01100
